De Novo Triacylglycerol Biosynthesis TG(10:0/i-20:0/21:0) (SMP0032303, PW033202)

Organism: Homo sapiens
Category: Metabolic

Summary:
A triglyceride (TG, triacylglycerol, TAG, or triacylglyceride) is an ester derived from glycerol and three fatty acids. Triglycerides are the main constituents of body fat in humans and other animals, as well as vegetable fat. They are also present in the blood to enable the bidirectional transference of adipose fat and blood glucose from the liver, and are a major component of human skin oils. (Wikipedia) De novo biosynthesis of triglycerides is also known as the phosphatidic acid pathway, and it is mainly associated with the liver and adipose tissue. All membrane-localized enzymes are coloured dark green in the image. First, dihydroxyacetone phosphate (or glycerone phosphate) from glycolysis is used by the cytosolic enzyme glycerol-3-phosphate dehydrogenase [NAD(+)] to synthesize sn-glycerol 3-phosphate. Second, the mitochondrial outer membrane enzyme glycerol-3-phosphate acyltransferase esterifies an acyl-group to the sn-1 position of sn-glycerol 3-phosphate to form 1-acyl-sn-glycerol 3-phosphate (lysophosphatidic acid or LPA). The next three steps are localized to the endoplasmic reticulum membrane. The enzyme 1-acyl-sn-glycerol-3-phosphate acyltransferase converts LPA into phosphatidic acid (1,2-diacyl-sn-glycerol 3-phosphate) by esterifying an acyl-group to the sn-2 position of the glycerol backbone. Next, magnesium-dependent phosphatidate phosphatase catalyzes the conversion of phosphatidic acid into diacylglycerol. Last, the enzyme diacylglycerol O-acyltransferase synthesizes triacylglycerol from diacylglycerol and a fatty acyl-CoA.

Reactions:
1. NADH + Dihydroxyacetone phosphate + Hydrogen Ion => NAD + Glycerol 3-phosphate; enzyme: Glycerol-3-phosphate dehydrogenase [NAD(+)], cytoplasmic (GPD1)
2. Decanoyl-CoA + Glycerol 3-phosphate => Coenzyme A + LPA(10:0/0:0); enzyme: Glycerol-3-phosphate acyltransferase 1, mitochondrial (GPAM)
3. LPA(10:0/0:0) + Isoeicosanoyl-CoA => Coenzyme A + PA(10:0/i-20:0); enzyme: 1-acyl-sn-glycerol-3-phosphate acyltransferase alpha (AGPAT1)
4. PA(10:0/i-20:0) + Water => Phosphate + DG(10:0/i-20:0/0:0); enzyme: Phosphatidate phosphatase LPIN1 (LPIN1)
5. Heneicosanoyl-CoA + DG(10:0/i-20:0/0:0) => Coenzyme A + TG(10:0/i-20:0/21:0); enzyme: Diacylglycerol O-acyltransferase 1 (DGAT1)

Linked pathways:
Glycolysis via Dihydroxyacetone phosphate

Proteins:
Glycerol-3-phosphate acyltransferase 1, mitochondrial (GPAM, Q9HCL2); Glycerol-3-phosphate dehydrogenase [NAD(+)], cytoplasmic (GPD1, P21695); 1-acyl-sn-glycerol-3-phosphate acyltransferase alpha (AGPAT1, Q99943); Diacylglycerol O-acyltransferase 1 (DGAT1, O75907); Phosphatidate phosphatase LPIN1 (LPIN1, Q14693)

Metabolites:
Coenzyme A; DG(10:0/i-20:0/0:0); Decanoyl-CoA; Dihydroxyacetone phosphate; Glycerol 3-phosphate; Heneicosanoyl-CoA; Hydrogen Ion; Isoeicosanoyl-CoA; LPA(10:0/0:0); NAD; NADH; PA(10:0/i-20:0); Phosphate; TG(10:0/i-20:0/21:0); Water

References:
PMID 18238778, PMID 21873652, PMID 16214399, PMID 8944226, PMID 24549054, PMID 7772607, PMID 14702039, PMID 17974005